One subsystem of GCF_012317185.1 (pascalaldo/bigg_models_data), a genome-scale metabolic model of an organism or community that the file does not name: 87 reactions and 116 genes.
The model file names no subsystems; reactions are grouped by the subsystem or pathway that their identifiers have in BiGG, VMH, KEGG or MetaCyc, so a group may be only a fragment of its pathway.

reaction | equation | compartment | EC | gene rule | PMID
1,3-propanediol dehydrogenase | 3-Hydroxypropanal + H+ + NADPH ⇌ 1,3-Propanediol + NADP+ | cytosol | - | CLOINNGCF_012317185_15135 | -
Arbutin 6-phosphate glucohydrolase | Arbutin 6-phosphate + H2O → D-Glucose 6-phosphate + Hydroquinone | cytosol | 3.2.1.86 | CLOINNGCF_012317185_00175 or CLOINNGCF_012317185_08285 or CLOINNGCF_012317185_08450 or CLOINNGCF_012317185_08745 or CLOINNGCF_012317185_15110 or CLOINNGCF_012317185_17560 or (CLOINNGCF_012317185_00175 and CLOINNGCF_012317185_08285) | -
Phosphoglucomutase | D-Glucose 1-phosphate ⇌ D-Glucose 6-phosphate | cytosol | 5.4.2.2, 5.4.2.5, 5.4.2.8 | CLOINNGCF_012317185_02160 or CLOINNGCF_012317185_13855 or CLOINNGCF_012317185_16600 or CLOINNGCF_012317185_23000 | -
Acetyl-CoA:acetoacetyl-CoA transferase | Acetoacetate + Acetyl-CoA → Acetoacetyl-CoA + Acetate | cytosol | 2.8.3.8, 2.8.3.9 | CLOINNGCF_012317185_21675 | -
Adenosine hydrolase | Adenosine + H2O → Adenine + D-Ribose | cytosol | 3.2.2.1, 3.2.2.7, 3.2.2.8 | CLOINNGCF_012317185_20175 | -
Ribokinase | ATP + D-Ribose → ADP + H+ + Alpha-D-Ribose 5-phosphate | cytosol | 2.7.1.15 | CLOINNGCF_012317185_02325 or CLOINNGCF_012317185_13475 or CLOINNGCF_012317185_20170 | -
Phosphopentomutase | Alpha-D-Ribose 1-phosphate ⇌ Alpha-D-Ribose 5-phosphate | cytosol | 5.4.2.2, 5.4.2.7 | CLOINNGCF_012317185_14910 | -
Ribose 5-phosphate phosphatase | H2O + Alpha-D-Ribose 5-phosphate → Phosphate + D-Ribose | cytosol | - | CLOINNGCF_012317185_02055 or CLOINNGCF_012317185_02160 or CLOINNGCF_012317185_04345 or CLOINNGCF_012317185_06875 or CLOINNGCF_012317185_11510 | -
Alcohol dehydrogenase (butanol) | Butanol + NAD+ ⇌ Butanal + H+ + NADH | cytosol | 1.1.1.- | - | -
Aldehyde dehydrogenase (butanal, NAD) | Butanal + H2O + NAD+ → Butyrate (n-C4:0) + 2 H+ + NADH | cytosol | - | - | -
Allantoate amidohydrolase | Allantoate + 2 H2O + 2 H+ → CO2 + 2 Ammonium + (-)-Ureidoglycolate | cytosol | 3.5.3.9 | CLOINNGCF_012317185_19930 | -
N-acetylmannosamine 6-phosphate epimerase | N-Acetyl-D-mannosamine 6-phosphate ⇌ N-Acetyl-D-glucosamine 6-phosphate | cytosol | 5.1.3.9 | CLOINNGCF_012317185_04820 or CLOINNGCF_012317185_05545 | -
N-acetylglucosamine-6-phosphate deacetylase | N-Acetyl-D-glucosamine 6-phosphate + H2O → Acetate + D-Glucosamine 6-phosphate | cytosol | 3.5.1.25 | CLOINNGCF_012317185_01465 or CLOINNGCF_012317185_06840 or CLOINNGCF_012317185_16220 | -
Glucosamine-6-phosphate deaminase | D-Glucosamine 6-phosphate + H2O → D-Fructose 6-phosphate + Ammonium | cytosol | 3.5.99.6 | CLOINNGCF_012317185_01045 or CLOINNGCF_012317185_06860 or CLOINNGCF_012317185_20125 | -
D-fructose 6-phosphate phosphatase | D-Fructose 6-phosphate + H2O → D-Fructose + Phosphate | cytosol | - | CLOINNGCF_012317185_02055 or CLOINNGCF_012317185_02160 or CLOINNGCF_012317185_04345 or CLOINNGCF_012317185_05270 or CLOINNGCF_012317185_06875 or CLOINNGCF_012317185_11510 | -
Hexokinase (D-fructose:ATP) | ATP + D-Fructose → ADP + D-Fructose 6-phosphate + H+ | cytosol | 2.7.1.1, 2.7.1.4 | CLOINNGCF_012317185_17235 | -
Mannitol-1-phosphate 5-dehydrogenase | D-Mannitol 1-phosphate + NAD+ ⇌ D-Fructose 6-phosphate + H+ + NADH | cytosol | 1.1.1.17 | CLOINNGCF_012317185_03000 or CLOINNGCF_012317185_03130 or CLOINNGCF_012317185_03135 or CLOINNGCF_012317185_22315 | -
Mannose-6-phosphate isomerase | D-Mannose 6-phosphate ⇌ D-Fructose 6-phosphate | cytosol | 5.3.1.8 | CLOINNGCF_012317185_18480 or CLOINNGCF_012317185_18625 or CLOINNGCF_012317185_22295 or CLOINNGCF_012317185_22455 | -
Sorbitol-6-phosphate dehydrogenase | NAD+ + D-Sorbitol 6-phosphate ⇌ D-Fructose 6-phosphate + H+ + NADH | cytosol | 1.1.1.140 | CLOINNGCF_012317185_22755 | -
L-ascorbate 6-phosphate lactonase | L-ascorbate-6-phosphate + H2O → 3-keto-L-gulonate-6-phosphate + H+ | cytosol | 3.1.1.- | CLOINNGCF_012317185_02680 | -
3-keto-L-gulonate 6-phosphate decarboxylase | 3-keto-L-gulonate-6-phosphate + H+ → CO2 + L-Xylulose 5-phosphate | cytosol | 4.1.1.85 | - | -
L-xylulose 5-phosphate 3-epimerase | L-Xylulose 5-phosphate → L-Ribulose 5-phosphate | cytosol | 5.-.-.-, 5.1.3.22 | CLOINNGCF_012317185_02710 | -
L-ribulose-phosphate 4-epimerase | L-Ribulose 5-phosphate ⇌ D-Xylulose 5-phosphate | cytosol | 5.1.3.4 | CLOINNGCF_012317185_02705 or CLOINNGCF_012317185_05115 or CLOINNGCF_012317185_22880 | -
6-phospho-beta-glucosidase | 6-Phospho-beta-D-glucosyl-(1,4)-D-glucose + H2O → D-Glucose 6-phosphate + D-Glucose | cytosol | - | CLOINNGCF_012317185_00175 or CLOINNGCF_012317185_08285 or CLOINNGCF_012317185_08745 or CLOINNGCF_012317185_15110 or CLOINNGCF_012317185_17560 | -
3,5-cyclic-nucleotide phosphodiesterase | Cyclic diguanosine monophosphate + H2O → 5-Phosphoguanylyl(3->5)guanosine + H+ | cytosol | - | CLOINNGCF_012317185_04060 or CLOINNGCF_012317185_05160 or CLOINNGCF_012317185_08020 or CLOINNGCF_012317185_08570 or CLOINNGCF_012317185_09215 or CLOINNGCF_012317185_12020 or CLOINNGCF_012317185_15630 or CLOINNGCF_012317185_15635 or CLOINNGCF_012317185_19070 | -
Cytidine hydrolase | Cytidine + H2O → Cytosine + D-Ribose | cytosol | 3.2.2.3, 3.2.2.8 | CLOINNGCF_012317185_20175 | -
Diacetylchitobiose-6-phosphate hydrolase | Diacetylchitobiose-6-phosphate + H2O → N-Acetyl-D-glucosamine 6-phosphate + N-Acetyl-D-glucosamine | cytosol | - | CLOINNGCF_012317185_00770 | -
Deoxyribokinase | ATP + Deoxyribose → 2-Deoxy-D-ribose 5-phosphate + ADP + H+ | cytosol | 2.7.1.15 | CLOINNGCF_012317185_13475 | -
Deoxyribose-phosphate aldolase | 2-Deoxy-D-ribose 5-phosphate → Acetaldehyde + Glyceraldehyde 3-phosphate | cytosol | 4.1.2.4 | CLOINNGCF_012317185_18585 or CLOINNGCF_012317185_18720 | -
Aldehyde dehydrogenase (acetaldehyde, NAD) | Acetaldehyde + H2O + NAD+ → Acetate + 2 H+ + NADH | cytosol | 1.2.1.3, 1.2.1.5 | CLOINNGCF_012317185_07890 | -
Aldehyde dehydrogenase (acetaldehyde, NADP) | Acetaldehyde + H2O + NADP+ → Acetate + 2 H+ + NADPH | cytosol | 1.2.1.-, 1.2.1.4, 1.2.1.5 | CLOINNGCF_012317185_13660 or CLOINNGCF_012317185_15135 | -
Glyceraldehyde-3-phosphate phosphatase | Glyceraldehyde 3-phosphate + H2O → D-Glyceraldehyde + Phosphate | cytosol | - | CLOINNGCF_012317185_02160 | -
Alcohol dehydrogenase (glycerol) | D-Glyceraldehyde + H+ + NADH ⇌ Glycerol + NAD+ | cytosol | 1.1.1.21, 1.1.1.72 | CLOINNGCF_012317185_01830 | -
Glycerol dehydrogenase | Glycerol + NAD+ → Dihydroxyacetone + H+ + NADH | cytosol | 1.1.1.6 | CLOINNGCF_012317185_18910 | -
Dihydroxyacetone phosphotransferase | Dihydroxyacetone + Phosphoenolpyruvate → Dihydroxyacetone phosphate + Pyruvate | cytosol | 2.7.1.121 | CLOINNGCF_012317185_01365 or (CLOINNGCF_012317185_01370 and CLOINNGCF_012317185_01815) or (CLOINNGCF_012317185_01820 and CLOINNGCF_012317185_05685 and CLOINNGCF_012317185_20350) | -
Alkaline phosphatase | Dihydroxyacetone phosphate + H2O → Dihydroxyacetone + Phosphate | cytosol | 3.1.3.1, 3.1.3.2 | CLOINNGCF_012317185_02160 | -
L-fuculose 1-phosphate aldolase | L-Fuculose 1-phosphate ⇌ Dihydroxyacetone phosphate + L-Lactaldehyde | cytosol | 4.1.2.17 | CLOINNGCF_012317185_01805 or CLOINNGCF_012317185_16375 or CLOINNGCF_012317185_20430 | -
Glycerol-3-phosphate dehydrogenase (NADP) | Glycerol 3-phosphate + NADP+ ⇌ Dihydroxyacetone phosphate + H+ + NADPH | cytosol | 1.1.1.94 | CLOINNGCF_012317185_10525 or CLOINNGCF_012317185_20335 | -
Tagatose-bisphosphate aldolase | D-Tagatose 1,6-biphosphate ⇌ Dihydroxyacetone phosphate + Glyceraldehyde 3-phosphate | cytosol | 4.1.2.40 | CLOINNGCF_012317185_16385 or CLOINNGCF_012317185_22780 or (CLOINNGCF_012317185_14225 and CLOINNGCF_012317185_22780) | -
Lactaldehyde dehydrogenase | H2O + L-Lactaldehyde + NAD+ → 2 H+ + L-Lactate + NADH | cytosol | 1.2.1.22 | CLOINNGCF_012317185_07890 | -
Glycerol kinase | ATP + Glycerol → ADP + Glycerol 3-phosphate + H+ | cytosol | 2.7.1.30 | CLOINNGCF_012317185_08980 | -
Glycerol-3-phosphatase | Glycerol 3-phosphate + H2O → Glycerol + Phosphate | cytosol | 3.1.3.2, 3.1.3.21 | CLOINNGCF_012317185_02055 or CLOINNGCF_012317185_11510 | -
Phosphopentomutase 2 (deoxyribose) | 2-Deoxy-D-ribose 1-phosphate ⇌ 2-Deoxy-D-ribose 5-phosphate | cytosol | 5.4.2.7 | CLOINNGCF_012317185_14910 | -
D-fructose 1-phosphate phosphatase | D-Fructose 1-phosphate + H2O → D-Fructose + Phosphate | cytosol | - | CLOINNGCF_012317185_02160 or CLOINNGCF_012317185_04345 or CLOINNGCF_012317185_06875 or CLOINNGCF_012317185_11510 | -
Beta-fructofuranosidase | H2O + Sucrose 6-phosphate → D-Fructose + D-Glucose 6-phosphate | cytosol | 3.2.1.26 | CLOINNGCF_012317185_17230 | -
Fructose-1-phosphate kinase | ATP + D-Fructose 1-phosphate → ADP + D-Fructose 1,6-bisphosphate + H+ | cytosol | 2.7.1.56 | CLOINNGCF_012317185_17325 or CLOINNGCF_012317185_18440 | -
A-galactosidase (melibiose) | H2O + Melibiose → D-Galactose + D-Glucose | cytosol | 3.2.1.22 | CLOINNGCF_012317185_06695 or CLOINNGCF_012317185_16205 | -
Galactokinase | ATP + D-Galactose ⇌ ADP + Alpha-D-Galactose 1-phosphate + H+ | cytosol | 2.7.1.6 | CLOINNGCF_012317185_18170 | -
Galactitol-1-phosphate dehydrogenase | Galactitol 1-phosphate + NAD+ ⇌ H+ + NADH + D-Tagatose 6-phosphate | cytosol | 1.1.1.251 | CLOINNGCF_012317185_22850 or CLOINNGCF_012317185_23115 or CLOINNGCF_012317185_23150 | -
Phosphofructokinase | ATP + D-Tagatose 6-phosphate → ADP + H+ + D-Tagatose 1,6-biphosphate | cytosol | 2.7.1.11, 2.7.1.144, 2.7.1.56 | CLOINNGCF_012317185_11640 or CLOINNGCF_012317185_17325 | -
Hydroxypyruvate reductase (NADH) | H+ + Hydroxypyruvate + NADH → (R)-Glycerate + NAD+ | cytosol | 1.1.1.26, 1.1.1.29, 1.1.1.81 | CLOINNGCF_012317185_03075 or CLOINNGCF_012317185_03085 | -
Hydroxypyruvate reductase (NADPH) | H+ + Hydroxypyruvate + NADPH → (R)-Glycerate + NADP+ | cytosol | 1.1.1.79, 1.1.1.81 | CLOINNGCF_012317185_03085 | -
Ketoinositol reductase | 2-Inosose + H+ + NADPH → Myo-Inositol + NADP+ | cytosol | - | CLOINNGCF_012317185_05340 or CLOINNGCF_012317185_21170 | -
B-galactosidase | H2O + Lactose → D-Galactose + D-Glucose | periplasm | 3.2.1.108, 3.2.1.23 | - | -
2-O-alpha-mannosyl-6-phosphate-D-glycerate hydrolase | H2O + 2(alpha-D-Mannosyl-6-phosphate)-D-glycerate → (R)-Glycerate + D-Mannose 6-phosphate | cytosol | 3.2.1.170 | CLOINNGCF_012317185_21540 | -
Mannose 6-phosphate phosphatase | H2O + D-Mannose 6-phosphate → D-Mannose + Phosphate | cytosol | - | CLOINNGCF_012317185_02055 or CLOINNGCF_012317185_02160 or CLOINNGCF_012317185_05270 or CLOINNGCF_012317185_06875 or CLOINNGCF_012317185_11510 | -
Hexokinase (D-mannose:ATP) | ATP + D-Mannose → ADP + H+ + D-Mannose 6-phosphate | cytosol | 2.7.1.1, 2.7.1.7 | CLOINNGCF_012317185_05360 | -
Phosphomannomutase | D-Mannose 1-phosphate ⇌ D-Mannose 6-phosphate | cytosol | 5.4.2.8 | CLOINNGCF_012317185_20345 | -
2-Oxobutanoate formate lyase | 2-Oxobutanoate + CoA → Formate + Propanoyl-CoA | cytosol | 2.3.1.54 | CLOINNGCF_012317185_13325 or CLOINNGCF_012317185_15515 or (CLOINNGCF_012317185_04825 and CLOINNGCF_012317185_15520) or (CLOINNGCF_012317185_04965 and CLOINNGCF_012317185_15520) or (CLOINNGCF_012317185_14195 and CLOINNGCF_012317185_14200) | -
Phosphate acetyltransferase | Phosphate + Propanoyl-CoA → CoA + Propanoyl phosphate | cytosol | 2.3.1.222, 2.3.1.8 | CLOINNGCF_012317185_02340 | -
Propionate kinase | ADP + Propanoyl phosphate ⇌ ATP + Propionate (n-C3:0) | cytosol | 2.7.2.15 | CLOINNGCF_012317185_12150 | -
Phosphoglycolate phosphatase | 2-Phosphoglycolate + H2O → Glycolate + Phosphate | cytosol | 3.1.3.18 | CLOINNGCF_012317185_03550 or CLOINNGCF_012317185_05350 or CLOINNGCF_012317185_05810 or CLOINNGCF_012317185_17910 or CLOINNGCF_012317185_20205 | -
Glycolate oxidase | Glycolate + Menaquinone 8 → Glyoxylate + Menaquinol 8 | cytosol | - | - | -
Glycolate oxidase | 2-Demethylmenaquinone 8 + Glycolate → 2-Demethylmenaquinol 8 + Glyoxylate | cytosol | - | - | -
Propanediol dehydratase | (S)-Propane-1,2-diol → H2O + Propanal | cytosol | 4.2.1.28 | - | -
Aldehyde dehydrogenase (propanal, NADP) | H2O + NADP+ + Propanal → 2 H+ + NADPH + Propionate (n-C3:0) | cytosol | - | CLOINNGCF_012317185_15135 | -
Sucrose hydrolyzing enzyme | H2O + Sucrose → D-Fructose + D-Glucose | cytosol | 2.4.1.10, 2.4.1.4, 2.4.1.9, 3.2.1.10, 3.2.1.20, 3.2.1.26, 3.2.1.48 | CLOINNGCF_012317185_17230 | -
Trehalose-6-phosphate hydrolase | H2O + Alpha,alpha'-Trehalose 6-phosphate → D-Glucose 6-phosphate + D-Glucose | cytosol | 3.2.1.122, 3.2.1.93 | CLOINNGCF_012317185_00680 | -
UDPglucose 4-epimerase | UDPglucose ⇌ UDPgalactose | cytosol | 5.1.3.2 | CLOINNGCF_012317185_14030 or CLOINNGCF_012317185_20650 or CLOINNGCF_012317185_21035 | -
Uridine hydrolase | H2O + Uridine → D-Ribose + Uracil | cytosol | 3.2.2.3 | CLOINNGCF_012317185_20175 | -
Xylose isomerase | D-Xylose ⇌ D-Xylulose | cytosol | 5.3.1.5 | - | -
Xylulokinase | ATP + D-Xylulose → ADP + H+ + D-Xylulose 5-phosphate | cytosol | 2.7.1.17 | CLOINNGCF_012317185_23140 | -
5-keto-D-gluconate 5-reductase | D-Gluconate + NAD+ ⇌ 5-Dehydro-D-gluconate + H+ + NADH | cytosol | - | CLOINNGCF_012317185_05295 | -
Amylomaltase (maltotriose) | Maltose + Maltotriose → D-Glucose + Maltotetraose | cytosol | 2.4.1.25 | CLOINNGCF_012317185_07295 | -
Amylomaltase (maltotetraose) | Maltose + Maltotetraose → D-Glucose + Maltopentaose | cytosol | 2.4.1.25 | CLOINNGCF_012317185_07295 | -
Amylomaltase (maltopentaose) | Maltose + Maltopentaose → D-Glucose + Maltohexaose | cytosol | 2.4.1.25 | CLOINNGCF_012317185_07295 | -
Amylomaltase (maltohexaose) | Maltose + Maltohexaose → D-Glucose + Maltoheptaose | cytosol | 2.4.1.25 | CLOINNGCF_012317185_07295 | -
Maltodextrin glucosidase (maltoheptaose) | H2O + Maltoheptaose → D-Glucose + Maltohexaose | cytosol | 3.2.1.20 | CLOINNGCF_012317185_06695 | -
Maltodextrin glucosidase (maltohexaose) | H2O + Maltohexaose → D-Glucose + Maltopentaose | cytosol | 3.2.1.20 | CLOINNGCF_012317185_06695 | -
Maltodextrin glucosidase (maltopentaose) | H2O + Maltopentaose → D-Glucose + Maltotetraose | cytosol | 3.2.1.20, 3.2.1.74 | CLOINNGCF_012317185_06695 | -
Maltodextrin glucosidase (maltotetraose) | H2O + Maltotetraose → D-Glucose + Maltotriose | cytosol | - | CLOINNGCF_012317185_06695 | -
Maltodextrin glucosidase (maltotriose) | H2O + Maltotriose → D-Glucose + Maltose | cytosol | 3.2.1.20 | CLOINNGCF_012317185_06695 | -
Maltodextrin phosphorylase (maltopentaose) | Maltopentaose + Phosphate ⇌ D-Glucose 1-phosphate + Maltotetraose | cytosol | 2.4.1.1 | CLOINNGCF_012317185_07290 | -
Maltodextrin phosphorylase (maltohexaose) | Maltohexaose + Phosphate ⇌ D-Glucose 1-phosphate + Maltopentaose | cytosol | 2.4.1.1 | CLOINNGCF_012317185_07290 | -
Maltodextrin phosphorylase (maltoheptaose) | Maltoheptaose + Phosphate ⇌ D-Glucose 1-phosphate + Maltohexaose | cytosol | 2.4.1.1 | CLOINNGCF_012317185_07290 | -
Gluconokinase | ATP + D-Gluconate → 6-Phospho-D-gluconate + ADP + H+ | cytosol | 2.7.1.12 | - | -
Phosphogluconate phosphatase | 6-Phospho-D-gluconate + H2O → D-Gluconate + Phosphate | cytosol | - | CLOINNGCF_012317185_02160 | -

Subsystem: Alternate Carbon Metabolism